One subsystem of The Consensus Genome-Scale Metabolic Model of Yeast (hongzhonglu/digital_cell_course), a genome-scale metabolic model of Saccharomyces cerevisiae S288C: 9 reactions and 18 genes.

- beta-D-mannosyldiacetylchitobiosyldiphosphodolichol + GDP-alpha-D-mannose + H+ → alpha-D-mannosyl-beta-D-mannosyldiacetylchitobiosyldiphosphodolichol + GDP in the Golgi. alpha 1,2-mannosyltransferase (EC 2.4.1.-), encoded by KTR4 [YBR199W] or KTR3 [YBR205W] or KRE2 [YDR483W] or YUR1 [YJL139C] or KTR2 [YKR061W] or KTR5 [YNL029C] or KTR1 [YOR099W] or KTR6 [YPL053C]. PMID 14752117, 21623372, 8631921, 9020857. model.S(604,171) curated (PR #222)
- dolichyl phosphate [cytoplasm] + GDP-alpha-D-mannose [cytoplasm] → dolichyl D-mannosyl phosphate [endoplasmic reticulum] + GDP [cytoplasm] + H+ [cytoplasm]. dolichyl-phosphate D-mannosyltransferase (EC 2.4.1.83), encoded by DPM1 [YPR183W]. model.S(601,318) curated (PR #222)
- dolichyl D-mannosyl phosphate → dolichyl phosphate + mannan in the endoplasmic reticulum. dolichyl-phosphate-mannose--protein mannosyltransferase (EC 2.4.1.109), encoded by (PMT2 [YAL023C] and PMT1 [YDL095W]) or PMT5 [YDL093W] or PMT4 [YJR143C] or PMT3 [YOR321W]. model.S(602,319) curated (PR #222)
- dolichyl D-mannosyl phosphate + G10596 ⇌ dolichyl phosphate + G10597 in the endoplasmic reticulum. Dol-P-Man:Man(7)GlcNAc(2)-PP-Dol alpha-1,6-mannosyltransferase (EC 2.4.1.260) (Asparagine-linked glycosylation protein 12) (Dolichyl-P-Man:Man(7)GlcNAc(2)-PP-dolichyl-alpha-1,6-mannosyltransferase) (Extracellular mutant protein 39) (Mannosyltransferase ALG12), encoded by ALG12 [YNR030W]. added after new annotation (PR #142)
- H+ + Dolichyl beta-D-glucosyl phosphate + G00007 ⇌ dolichyl phosphate + G10598 in the endoplasmic reticulum. dolichyl beta-D-glucosyl phosphate:D-Man-alpha-(1->2)-D-Man-alpha-(1->2)-D-Man-alpha-(1->3)-[D-Man-alpha-(1->2)-D-Man-alpha-(1->3)-[D-Man-alpha-(1->2)-D-Man-alpha-(1->6)]-D-Man-alpha-(1->6)]-D-Man-beta-(1->4)-D-GlcNAc-beta-(1->4)-D-GlcNAc-diphosphodolichol alpha-1,3-glucosyltransferase (EC 2.4.1.267), encoded by ALG6 [YOR002W]. added after new annotation (PR #142) | model.S(602,3681) curated (PR #222)
- H2O + G00171 ⇌ D-glucose + G00010 in the endoplasmic reticulum. Glucosidase 2 subunit alpha (EC 3.2.1.84) (Alpha-glucosidase II subunit alpha) (Glucosidase II subunit alpha) (Reversal of TOR2 lethality protein 2), encoded by ROT2 [YBR229C]. added after new annotation (PR #142)
- H2O + G00010 ⇌ D-glucose + G00011 in the endoplasmic reticulum. Glucosidase 2 subunit alpha (EC 3.2.1.84) (Alpha-glucosidase II subunit alpha) (Glucosidase II subunit alpha) (Reversal of TOR2 lethality protein 2), encoded by ROT2 [YBR229C]. added after new annotation (PR #142)
- GDP-alpha-D-mannose + G00003 ⇌ H+ + GDP + G00004 in the endoplasmic reticulum. Alpha-1,3/1,6-mannosyltransferase ALG2 (EC 2.4.1.132) (EC 2.4.1.257) (Asparagine-linked glycosylation protein 2) (GDP-Man:Man(1)GlcNAc(2)-PP-Dol alpha-1,3-mannosyltransferase) (GDP-Man:Man(1)GlcNAc(2)-PP-dolichol mannosyltransferase) (GDP-Man:Man(2)GlcNAc(2)-PP-Dol alpha-1,6-mannosyltransferase), encoded by ALG2 [YGL065C]. added after new annotation (PR #142)
- GDP-alpha-D-mannose + G00004 ⇌ H+ + GDP + G00005 in the endoplasmic reticulum. GDP-D-mannose:D-Man-alpha-(1->3)-D-Man-beta-(1->4)-D-GlcNAc-beta-(1->4)-D-GlcNAc-diphosphodolichol alpha-6-mannosyltransferase (EC 2.4.1.132, 2.4.1.257), encoded by ALG2 [YGL065C]. added after new annotation (PR #142)

Genes: KTR4, KTR3, KRE2, YUR1, KTR2, KTR5, KTR1, KTR6, DPM1, PMT2, PMT1, PMT5, PMT4, PMT3, ROT2, ALG2, ALG12, ALG6

Subsystem: N-glycan biosynthesis